One subsystem of Path2Models BMID000000141112, a genome-scale metabolic model of Pyrobaculum islandicum (strain DSM 4184 / JCM 9189): 63 reactions and 94 genes.
The model assigns no subsystems; reactions are grouped by the KEGG pathway of their KEGG reaction, so a group may be only a fragment of its pathway. Arrows are two-way because the pipeline did not curate directions.

- pyruvate + ATP ⇌ H(+) + ADP + phosphoenolpyruvate in the intracellular. ATP:pyruvate 2-O-phosphotransferase (EC 2.7.1.40), encoded by pyk or PISL_RS08355 or ppsA or MetaCyc_GC8H_1134_MONOMER.
- H(+) + pyruvate + GTP ⇌ H(+) + GDP(2-) + phosphoenolpyruvate in the intracellular. GTP:pyruvate 2-O-phosphotransferase (EC 2.7.1.40), encoded by pyk or PISL_RS08355.
- thioredoxin + GDP(2-) ⇌ thioredoxin disulfide + H2O + dGDP in the intracellular. 2'-Deoxyguanosine 5'-diphosphate:oxidized-thioredoxin 2'-oxidoreductase (EC 1.17.4.1), encoded by PISL_RS02700.
- H(+) + ATP + dGDP ⇌ dGTP(3-) + ADP in the intracellular. ATP:dGDP phosphotransferase (EC 2.7.4.6), encoded by PISL_RS08355 or pyk or MetaCyc_GC8H_1661_MONOMER.
- thioredoxin + GTP ⇌ thioredoxin disulfide + H2O + dGTP(3-) in the intracellular. 2'-Deoxyguanosine 5'-triphosphate:oxydized-thioredoxin 2'-oxidoreductase (EC 1.17.4.2), encoded by PISL_RS01170.
- diphosphate(3-) + DNA ⇌ dGTP(3-) + DNA in the intracellular. Deoxyguanosine 5'-triphosphate:DNA deoxynucleotidyltransferase (DNA-directed) (EC 2.7.7.7), encoded by PISL_RS04200 or PISL_RS04390 or PISL_RS04965.
- H2O + dGTP(3-) ⇌ H(+) + diphosphate(3-) + dGMP(2-) in the intracellular. 2'-Deoxyguanosine 5'-triphosphate diphosphohydrolase (EC 3.5.4.25, 3.6.1.-, 3.6.1.19, 3.6.1.23, 3.6.1.55, 3.6.1.56), encoded by PISL_RS03175.
- H2O + dGMP(2-) ⇌ 2'-deoxyguanosine + phosphate in the intracellular. 2'-Deoxyguanosine 5'-monophosphate phosphohydrolase (EC 3.1.3.2, 3.1.3.31, 3.1.3.5, 3.1.3.6, 3.6.1.11), encoded by surE or surE.
- H(+) + dGMP(2-) + ADP ⇌ ATP + 2'-deoxyguanosine in the intracellular. ATP:deoxyguanosine 5'-phosphotransferase (EC 2.7.1.113, 2.7.1.74), encoded by surE or surE.
- H2O + L-glutamine zwitterion + 5-phosphoribosyl diphosphate ⇌ diphosphate(3-) + 5-phosphonato-D-ribosylaminium(1-) + L-glutamate in the intracellular. 5-phosphoribosylamine:diphosphate phospho-alpha-D-ribosyltransferase (glutamate-amidating) (EC 2.4.2.14), encoded by PISL_RS00540 or PISL_RS00575 or MetaCyc_GC8H_105_MONOMER or MetaCyc_GC8H_112_MONOMER.
- H2O + 5'-xanthylate(2-) + ATP + L-glutamine zwitterion ⇌ 2 H(+) + diphosphate(3-) + GMP(3-) + AMP + L-glutamate in the intracellular. Xanthosine-5'-phosphate:L-glutamine amido-ligase (AMP-forming) (EC 6.3.4.1, 6.3.5.2), encoded by guaA or MetaCyc_GC8H_1366_MONOMER or MetaCyc_GC8H_618_MONOMER.
- H2O + ATP + L-glutamine zwitterion + N(2)-formyl-N(1)-(5-phospho-D-ribosyl)glycinamide(2-) ⇌ H(+) + 2-(Formamido)-N1-(5-prime-phosphoribosyl)acetamidine + ADP + L-glutamate + phosphate in the intracellular. 5'-Phosphoribosylformylglycinamide:L-glutamine amido-ligase (ADP-forming) (EC 6.3.5.3), encoded by purL or purQ or MetaCyc_GC8H_104_MONOMER or MetaCyc_GC8H_111_MONOMER.
- H(+) + ATP + 2-(Formamido)-N1-(5-prime-phosphoribosyl)acetamidine ⇌ H(+) + 5-amino-1-(5-phosphonato-D-ribosyl)imidazol-3-ium + ADP + phosphate in the intracellular. 2-(Formamido)-N1-(5-phosphoribosyl)acetamidine cyclo-ligase (ADP-forming) (EC 6.3.3.1), encoded by PISL_RS00580 or MetaCyc_GC8H_113_MONOMER.
- 2 H(+) + 5-carboxylatoamino-1-(5-O-phosphonato-D-ribosyl)imidazole(3-) + ADP + phosphate ⇌ ATP + 5-amino-1-(5-phosphonato-D-ribosyl)imidazol-3-ium + bicarbonate in the intracellular. 5-amino-1-(5-phospho-D-ribosyl)imidazole:carbon-dioxide ligase (ADP-forming) (EC 6.3.4.18), encoded by PISL_RS00525.
- 2 H(+) + 5-amino-1-(5-phosphonato-D-ribosyl)imidazole-4-carboxylate ⇌ CO(2) + 5-amino-1-(5-phosphonato-D-ribosyl)imidazol-3-ium in the intracellular. 1-(5-phospho-D-ribosyl)-5-amino-4-imidazolecarboxylate carboxy-lyase (EC 4.1.1.21), encoded by MetaCyc_GC8H_102_MONOMER or MetaCyc_GC8H_103_MONOMER.
- 2 H(+) + carbamoyl phosphate(2-) + ADP ⇌ CO(2) + NH4(+) + ATP in the intracellular. ATP:carbamate phosphotransferase (EC 2.7.2.2), encoded by PISL_RS08325 or MetaCyc_GC8H_1655_MONOMER.
- 2 H(+) + diphosphate(3-) + GMP(3-) + AMP ⇌ NH4(+) + 5'-xanthylate(2-) + ATP in the intracellular. Xanthosine-5'-phosphate:ammonia ligase (AMP-forming) (EC 6.3.4.1, 6.3.5.2), encoded by guaA.
- H2O + 5'-xanthylate(2-) ⇌ xanthosine + phosphate in the intracellular. Xanthosine 5'-phosphate phosphohydrolase (EC 3.1.3.5), encoded by surE or surE.
- H(+) + diphosphate(3-) + 5'-xanthylate(2-) ⇌ XTP(3-) + H2O in the intracellular. XTP pyrophosphohydrolase (EC 3.6.1.-, 3.6.1.19), encoded by PISL_RS03175.
- guanosine + phosphate ⇌ GMP(3-) + H2O in the intracellular. Guanosine 5'-monophosphate phosphohydrolase (EC 3.1.3.1, 3.1.3.2, 3.1.3.25, 3.1.3.31, 3.1.3.5, 3.1.3.6, 3.6.1.11), encoded by surE or surE.
- H2O + GTP ⇌ H(+) + diphosphate(3-) + GMP(3-) in the intracellular. GTP diphosphohydrolase (diphosphate-forming) (EC 3.5.4.25, 3.6.1.19, 3.6.1.55, 3.6.1.8, 3.6.1.9), encoded by PISL_RS03175.
- guanine + 5-phosphoribosyl diphosphate ⇌ diphosphate(3-) + GMP(3-) in the intracellular. GMP:diphosphate 5-phospho-alpha-D-ribosyltransferase (EC 2.4.2.22, 2.4.2.7, 2.4.2.8), encoded by PISL_RS09525.
- ATP ⇌ diphosphate(3-) + 3',5'-cyclic AMP(1-) in the intracellular. ATP diphosphate-lyase (cyclizing; 3',5'-cyclic-AMP-forming) (EC 4.6.1.1), encoded by cyaB or MetaCyc_GC8H_1142_MONOMER.
- ATP + A 3'-phosphopolynucleotide ⇌ diphosphate(3-) + A 3'-phosphopolynucleotide in the intracellular. ATP:polynucleotide adenylyltransferase (EC 2.7.7.19, 2.7.7.48, 2.7.7.6), encoded by PISL_RS02575 or PISL_RS02975 or PISL_RS10635 or PISL_RS03595 or rpoA2 or rpoA1 or PISL_RS03625 or PISL_RS03630 or PISL_RS04630 or spt4 or PISL_RS04755 or PISL_RS09250 or PISL_RS02250 or PISL_RS04005.
- A 3'-phosphopolynucleotide + GTP ⇌ diphosphate(3-) + A 3'-phosphopolynucleotide in the intracellular. GTP:RNA guanylyltransferase (DNA-directed) (EC 2.7.7.48, 2.7.7.6), encoded by PISL_RS02575 or PISL_RS02975 or PISL_RS10635 or PISL_RS03595 or rpoA2 or rpoA1 or PISL_RS03625 or PISL_RS03630 or PISL_RS04630 or spt4 or PISL_RS04755 or PISL_RS09250 or PISL_RS02250 or PISL_RS04005.
- diphosphate(3-) + DNA ⇌ dATP + DNA in the intracellular. Deoxyadenosine 5'-triphosphate:DNA deoxynucleotidyltransferase (DNA-directed) (EC 2.7.7.7), encoded by PISL_RS04200 or PISL_RS04390 or PISL_RS04965.
- thioredoxin + ATP ⇌ thioredoxin disulfide + H2O + dATP in the intracellular. 2'-Deoxyadenosine 5'-triphosphate:oxydized-thioredoxin 2'-oxidoreductase (EC 1.17.4.2), encoded by PISL_RS01170.
- ATP + dADP ⇌ dATP + ADP in the intracellular. ATP:dADP phosphotransferase (EC 2.7.4.6), encoded by PISL_RS08355 or pyk or MetaCyc_GC8H_1661_MONOMER.
- pyruvate + dATP ⇌ H(+) + dADP + phosphoenolpyruvate in the intracellular. dATP:pyruvate 2-O-phosphotransferase (EC 2.7.1.40), encoded by pyk or PISL_RS08355.
- thioredoxin + ADP ⇌ thioredoxin disulfide + H2O + dADP in the intracellular. 2'-Deoxyadenosine 5'-diphosphate:oxidized-thioredoxin 2'-oxidoreductase (EC 1.17.4.1), encoded by PISL_RS02700.
- dADP + ADP ⇌ ATP + dAMP in the intracellular. ATP:dAMP phosphotransferase (EC 2.7.4.11, 2.7.4.3), encoded by PISL_RS01830 or PISL_RS08655.
- H2O + dAMP ⇌ 2'-deoxyadenosine + phosphate in the intracellular. 2'-Deoxyadenosine 5'-monophosphate phosphohydrolase (EC 3.1.3.5), encoded by surE or surE.
- H(+) + dAMP + ADP ⇌ ATP + 2'-deoxyadenosine in the intracellular. ATP:deoxyadenosine 5'-phosphotransferase (EC 2.7.1.74, 2.7.1.76), encoded by surE or surE.
- pyruvate + dGTP(3-) ⇌ H(+) + dGDP + phosphoenolpyruvate in the intracellular. dGTP:pyruvate 2-O-phosphotransferase (EC 2.7.1.40), encoded by pyk or PISL_RS08355.
- adenine + 5-phosphoribosyl diphosphate ⇌ diphosphate(3-) + AMP in the intracellular. AMP:diphosphate phospho-D-ribosyltransferase (EC 2.4.2.7, 2.4.2.8), encoded by PISL_RS09525 or MetaCyc_GC8H_1896_MONOMER.
- H(+) + ATP + sulfate ⇌ diphosphate(3-) + adenosine 5'-phosphosulfate in the intracellular. ATP:sulfate adenylyltransferase (EC 2.7.7.4), encoded by sat or MetaCyc_GC8H_1542_MONOMER.
- H(+) + 3'-phosphoadenosine-5'-phosphosulfate + ADP ⇌ adenosine 5'-phosphosulfate + ATP in the intracellular. ATP:adenylylsulfate 3'-phosphotransferase (EC 2.7.1.25), encoded by cysC or MetaCyc_GC8H_1540_MONOMER.
- H2O + ITP(3-) ⇌ H(+) + diphosphate(3-) + IMP(2-) in the intracellular. Inosine 5'-triphosphate pyrophosphohydrolase (EC 3.6.1.-, 3.6.1.19, 3.6.1.8), encoded by PISL_RS03175.
- H(+) + IMP(2-) + L-aspartate(1-) + GTP ⇌ 2 H(+) + GDP(2-) + N(6)-(1,2-dicarboxylatoethyl)-AMP(4-) + phosphate in the intracellular. IMP:L-aspartate ligase (GDP-forming) (EC 6.3.4.4), encoded by PISL_RS06140 or MetaCyc_GC8H_1225_MONOMER.
- AMP + fumarate(2-) ⇌ N(6)-(1,2-dicarboxylatoethyl)-AMP(4-) in the intracellular. N6-(1,2-dicarboxyethyl)AMP AMP-lyase (fumarate-forming) (EC 4.3.2.2), encoded by purB or MetaCyc_GC8H_1226_MONOMER.
- H(+) + GTP + ADP ⇌ ATP + GDP(2-) in the intracellular. ATP:GDP phosphotransferase (EC 2.7.4.6, 2.7.4.8), encoded by PISL_RS08355 or pyk.
- H(+) + H2O + GTP ⇌ H(+) + GDP(2-) + phosphate in the intracellular. GTP phosphohydrolase (EC 3.6.1.15, 3.6.1.3, 3.6.1.5, 3.6.5.-, 3.6.5.1, 3.6.5.2, 3.6.5.3, 3.6.5.4, 3.6.5.5, 3.6.5.6, 3.6.5.n1), encoded by MetaCyc_GC8H_593_MONOMER or MetaCyc_GC8H_1996_MONOMER or MetaCyc_GC8H_403_MONOMER.
- inosine + phosphate ⇌ IMP(2-) + H2O in the intracellular. Inosine 5'-monophosphate phosphohydrolase (EC 3.1.3.1, 3.1.3.31, 3.1.3.5), encoded by surE or surE.
- dITP + H2O ⇌ H(+) + diphosphate(3-) + dIMP in the intracellular. 2'-Deoxyinosine-5'-triphosphate pyrophosphohydrolase (EC 3.6.1.-, 3.6.1.19), encoded by PISL_RS03175.
- diphosphate(3-) + 3',5'-cyclic GMP(1-) ⇌ GTP in the intracellular. GTP diphosphate-lyase (cyclizing; 3',5'-cyclic-GMP-forming) (EC 4.6.1.1, 4.6.1.2), encoded by cyaB.
- 5-phosphoribosyl diphosphate + 5-amino-4-imidazolecarboxyamide ⇌ diphosphate(3-) + 5-amino-1-(5-phospho-D-ribosyl)imidazole-4-carboxamide(2-) in the intracellular. 1-(5'-Phosphoribosyl)-5-amino-4-imidazolecarboxamide:pyrophosphate phosphoribosyltransferase (EC 2.4.2.7), encoded by PISL_RS09525.
- (2S)-2-[5-amino-1-(5-O-phosphonato-beta-D-ribosyl)imidazole-4-carboxamido]succinate ⇌ 5-amino-1-(5-phospho-D-ribosyl)imidazole-4-carboxamide(2-) + fumarate(2-) in the intracellular. 1-(5'-Phosphoribosyl)-5-amino-4-(N-succinocarboxamide)-imidazole AMP-lyase (EC 4.3.2.2), encoded by purB or MetaCyc_GC8H_1226_MONOMER.
- ATP + 5-amino-1-(5-phospho-D-ribosyl)imidazole-4-carboxamide(2-) + formate ⇌ 5-formamido-1-(5-phospho-D-ribosyl)imidazole-4-carboxamide(2-) + ADP + phosphate in the intracellular. 5-formaminoimidazole-4-carboxamide-1-beta-D-ribofuranosyl 5'-monophosphate synthetase (EC 6.3.4.-), encoded by PISL_RS00495 or PISL_RS00500 or MetaCyc_GC8H_96_MONOMER.
- 10-formyltetrahydrofolate(2-) + 5-amino-1-(5-phospho-D-ribosyl)imidazole-4-carboxamide(2-) ⇌ 5-formamido-1-(5-phospho-D-ribosyl)imidazole-4-carboxamide(2-) + (6S)-5,6,7,8-tetrahydrofolate in the intracellular. 10-Formyltetrahydrofolate:5'-phosphoribosyl-5-amino-4-imidazolecarboxamide formyltransferase (EC 2.1.2.3), encoded by PISL_RS00495 or PISL_RS00500 or purN.
- H(+) + N(2)-formyl-N(1)-(5-phospho-D-ribosyl)glycinamide(2-) + (6S)-5,6,7,8-tetrahydrofolate ⇌ 10-formyltetrahydrofolate(2-) + N(1)-(5-phospho-D-ribosyl)glycinamide(1-) in the intracellular. 10-Formyltetrahydrofolate:5'-phosphoribosylglycinamide formyltransferase (EC 2.1.2.2), encoded by purN.
- H(+) + N(1)-(5-phospho-D-ribosyl)glycinamide(1-) + ADP + phosphate ⇌ glycine + ATP + 5-phosphonato-D-ribosylaminium(1-) in the intracellular. 5-Phospho-D-ribosylamine:glycine ligase (ADP-forming) (EC 6.3.4.13), encoded by purD or MetaCyc_GC8H_109_MONOMER.
- H(+) + AMP + 5-phosphoribosyl diphosphate ⇌ ATP + D-ribose 5-phosphate in the intracellular. ATP:D-ribose-5-phosphate diphosphotransferase (EC 2.7.6.1), encoded by PISL_RS01945 or MetaCyc_GC8H_386_MONOMER.
- H2O + ADP-D-ribose ⇌ 2 H(+) + AMP + D-ribose 5-phosphate in the intracellular. ADP-ribose ribophosphohydrolase (EC 3.6.1.-, 3.6.1.13, 3.6.1.21, 3.6.1.53), encoded by PISL_RS07325.
- H(+) + (2S)-2-[5-amino-1-(5-O-phosphonato-beta-D-ribosyl)imidazole-4-carboxamido]succinate + ADP + phosphate ⇌ ATP + L-aspartate(1-) + 5-amino-1-(5-phosphonato-D-ribosyl)imidazole-4-carboxylate in the intracellular. 1-(5-Phosphoribosyl)-5-amino-4-carboxyimidazole:L-aspartate ligase (ADP-forming) (EC 6.3.2.6), encoded by PISL_RS00555 or MetaCyc_GC8H_108_MONOMER.
- 5-amino-1-(5-phosphonato-D-ribosyl)imidazole-4-carboxylate ⇌ 5-carboxylatoamino-1-(5-O-phosphonato-D-ribosyl)imidazole(3-) in the intracellular. 5-carboxyamino-1-(5-phospho-D-ribosyl)imidazole carboxymutase (EC 5.4.99.18), encoded by purE.
- ATP + ADP ⇌ ATP + ADP in the intracellular. ATP:ADP phosphatransferase (EC 2.4.2.12, 2.7.4.6, 3.6.4.10), encoded by PISL_RS08355 or pyk.
- AMP + ATP ⇌ 2 ADP in the intracellular. ATP:AMP phosphotransferase (EC 2.7.4.3), encoded by PISL_RS01830 or PISL_RS08655 or MetaCyc_GC8H_1692_MONOMER or MetaCyc_GC8H_1722_MONOMER.
- H(+) + ATP + IDP ⇌ ITP(3-) + ADP in the intracellular. ATP:IDP phosphotransferase (EC 2.7.4.6), encoded by PISL_RS08355.
- dIDP + ATP ⇌ dITP + ADP in the intracellular. ATP:dIDP phosphotransferase (EC 2.7.4.6), encoded by PISL_RS08355.
- H2O + ATP ⇌ H(+) + ADP + phosphate in the intracellular. ATP phosphohydrolase (EC 3.6.3.6), encoded by PISL_RS02815 or PISL_RS03635 or PISL_RS03640 or PISL_RS03645 or PISL_RS05410 or PISL_RS05415 or PISL_RS05420 or PISL_RS06495 or PISL_RS08850 or MetaCyc_GC8H_71_MONOMER or MetaCyc_GC8H_154_MONOMER or MetaCyc_GC8H_301_MONOMER or MetaCyc_GC8H_413_MONOMER or MetaCyc_GC8H_874_MONOMER or MetaCyc_GC8H_1477_MONOMER or MetaCyc_GC8H_1991_MONOMER or MetaCyc_GC8H_552_MONOMER or MetaCyc_GC8H_703_MONOMER.
- H(+) + AMP + ADP ⇌ adenosine + ATP in the intracellular. ATP:adenosine 5'-phosphotransferase (EC 2.7.1.20, 2.7.1.74), encoded by surE or surE.
- adenosine + phosphate ⇌ AMP + H2O in the intracellular. Adenosine 5'-monophosphate phosphohydrolase (EC 3.1.3.1, 3.1.3.2, 3.1.3.31, 3.1.3.5, 3.1.3.6, 3.6.1.11, 3.6.1.5, 3.6.1.9), encoded by surE or surE.
- adenosine + phosphate ⇌ adenine + alpha-D-ribose 1-phosphate(2-) in the intracellular. Adenosine:phosphate alpha-D-ribosyltransferase (EC 2.4.2.1, 2.4.2.28), encoded by MetaCyc_GC8H_480_MONOMER.

Subsystem: Purine metabolism